One subsystem of SRR9220337.asm1 (Gibbons-Lab/2021_microbiome_course_data), a genome-scale metabolic model of an organism or community that the file does not name: 11 reactions and 10 genes.
The model file names no subsystems; reactions are grouped by the subsystem or pathway that their identifiers have in BiGG, VMH, KEGG or MetaCyc, so a group may be only a fragment of its pathway.

reaction | equation | compartment | EC | gene rule | PMID
DGTP:pyruvate 2-O-phosphotransferase, cytosol | DGDP + H+ + Phosphoenolpyruvate => DGTP + Pyruvate | cytosol | 2.7.1.40 | k141_113_53 or k141_650_2 | -
Allantoin transport in via proton symport | Allantoin [extracellular space] + H+ [extracellular space] => Allantoin [cytosol] + H+ [cytosol] | several | - | k141_578_132 | -
ANTDR | ATP + Reduced FMN => DATP + FMN C17H19N4O9P + H2O | cytosol | - | k141_558_106 | -
Deoxyguanosine kinase | ATP + Deoxyguanosine => ADP + DGMP + H+ | cytosol | 2.7.1.113, 2.7.1.145, 2.7.1.74 | k141_285_73 | -
GDPDPKE | ATP + GTP + 6 H+ => AMP + PppGpp | cytosol | - | k141_285_71 | -
GDTPR | H2O + PppGpp => 8 H+ + Phosphate + Guanosine 3',5'-bis(diphosphate) | cytosol | - | k141_232_87 | -
PPGPPDPE | H2O + PppGpp => GTP + 7 H+ + Diphosphate | cytosol | - | k141_285_71 | -
Ribosylpyrimidine nucleosidase | Guanosine + H2O => Guanine + D-Ribose | cytosol | 3.2.2.1, 3.2.2.8 | k141_524_52 or k141_680_2 | -
Nucleoside diphosphate kinase  ATPIDP | ATP + IDP <=> ADP + ITP | cytosol | 2.7.4.6 | k141_232_70 | -
RNTR2_2 | Reduced FMN + GTP => DGTP + FMN C17H19N4O9P + H2O | cytosol | - | k141_558_106 | -
DATP:pyruvate O2-phosphotransferase Purine metabolism EC:2.7.1.40 | DADP + H+ + Phosphoenolpyruvate => DATP + Pyruvate | cytosol | 2.7.1.40 | k141_650_2 | -

Genes: k141_113_53, k141_650_2, k141_578_132, k141_558_106, k141_285_73, k141_285_71, k141_232_87, k141_524_52, k141_680_2, k141_232_70

Subsystem: Purine metabolism